One subsystem of AGORA 1.03 Dyadobacter beijingensis DSM 21582, a genome-scale metabolic model of Dyadobacter beijingensis DSM 21582: 14 reactions and 15 genes.

reaction | equation | compartment | EC | gene rule | PMID
Erythrose 4-phosphate dehydrogenase | D-Erythrose 4-phosphate + H2O + NAD+ <=> 4-Phospho-D-erythronate + 2 H+ + NADH | cytosol | 1.2.1.72 | 1121482.3.peg.3606 | -
Erythronate 4-phosphate (4per) dehydrogenase | 4-Phospho-D-erythronate + NAD+ <=> H+ + NADH + 2-Oxo-3-hydroxy-4-phosphobutanoate | cytosol | 1.1.1.290 | 1121482.3.peg.1709 or 1121482.3.peg.176 or 1121482.3.peg.2162 or 1121482.3.peg.3979 or 1121482.3.peg.520 | -
O-Phospho-4-hydroxy-L-threonine:2-oxoglutarate aminotransferase | L-glutamate(1-) + 2-Oxo-3-hydroxy-4-phosphobutanoate <=> 2-Oxoglutarate + O-Phospho-4-hydroxy-L-threonine | cytosol | 2.6.1.52 | 1121482.3.peg.3980 | -
4-Hydroxy-L-threonine synthase | H2O + O-Phospho-4-hydroxy-L-threonine => 4-Hydroxy-L-threonine + phosphate | cytosol | 4.2.3, 4.2.3.1 | g.29596.CDS.323 | -
Pyridoxine 5-phosphate synthase | 1-deoxy-D-xylulose 5-phosphate + NAD+ + O-Phospho-4-hydroxy-L-threonine => CO2 + 2 H2O + H+ + NADH + Pyridoxine 5-phosphate + phosphate | cytosol | - | 1121482.3.peg.2205 | -
Pyridoxine 5-Phosphate Oxidase | O2 + Pyridoxine 5-phosphate => Hydrogen peroxide + Pyridoxal 5-phosphate | cytosol | - | g.29596.CDS.5203 | -
pyridoxine 5-phosphate oxidase (anaerboic | NAD+ + Pyridoxine 5-phosphate => H+ + NADH + Pyridoxal 5-phosphate | cytosol | - | 1121482.3.peg.5272 | -
NAD-dependent threonine 4-phosphate dehydrogenase | NAD+ + O-Phospho-4-hydroxy-L-threonine <=> 2-Amino-3-oxo-4-phosphonooxybutyrate + H+ + NADH | cytosol | - | g.29596.CDS.3259 or g.29596.CDS.3259 | -
4-hydroxythreonine-4-phosphate dehydrogenase | 2-Amino-3-oxo-4-phosphonooxybutyrate + H+ => 3-Amino-2-oxopropyl phosphate + CO2 | cytosol | - | g.29596.CDS.3259 | -
pyridoxine 5-phosphate synthase | 3-Amino-2-oxopropyl phosphate + 1-deoxy-D-xylulose 5-phosphate => 2 H2O + H+ + Pyridoxine 5-phosphate + phosphate | cytosol | - | g.29596.CDS.2317 | -
Pyridoxamine Kinase | ATP + Pyridoxamine => ADP + H+ + Pyridoxamine 5-phosphate | cytosol | 2.7.1.35 | g.29596.CDS.69 or g.29596.CDS.4470 | -
Pyridoxamine 5-Phosphate Oxidase | H2O + O2 + Pyridoxamine 5-phosphate => Hydrogen peroxide + Ammonium + Pyridoxal 5-phosphate | cytosol | - | 1121482.3.peg.5272 | -
Pyridoxal Kinase | ATP + Pyridoxal => ADP + H+ + Pyridoxal 5-phosphate | cytosol | 2.7.1.35 | g.29596.CDS.4470 or g.29596.CDS.69 | -
Pyridoxine Kinase | ATP + Pyridoxine => ADP + H+ + Pyridoxine 5-phosphate | cytosol | 2.7.1.35 | g.29596.CDS.69 or g.29596.CDS.4470 | -

Subsystem: Vitamin B6 metabolism